SRR9221957.asm1 (Gibbons-Lab/2021_microbiome_course_data): Cell Wall/Membrane/Envelope Metabolism
Organism: an organism or community that the file does not name
3 reactions and 3 genes.
The model file names no subsystems; reactions are grouped by the subsystem or pathway that their identifiers have in BiGG, VMH, KEGG or MetaCyc, so a group may be only a fragment of its pathway.

1. UDP-N-acetylglucosamine diphosphorylase (UAGDP_1)
   N-Acetyl-D-glucosamine 1-phosphate + UTP + H+ => Diphosphate + UDP-N-acetyl-D-glucosamine  (cytosol)
   Genes: k79_13_18

2. UDP-N-acetylglucosamine 1-carboxyvinyltransferase (UAGCVT_1)
   Phosphoenolpyruvate + UDP-N-acetyl-D-glucosamine => Phosphate + UDP-N-acetyl-3-O-(1-carboxyvinyl)-D-glucosamine  (cytosol)
   Genes: k79_57_22

3. UDP-N-acetylglucosamine-N-acetylmuramyl-(pentapeptide)pyrophosphoryl-undecaprenol N-acetylglucosamine transferase (UAGPT2_1)
   Undecaprenyl-diphospho-N-acetylmuramoyl-L-alanyl-gamma-D-glutamyl-L-lysyl-D-alanyl-D-alanine + UDP-N-acetyl-D-glucosamine <=> Undecaprenyl-diphospho-N-acetylmuramoyl-(N-acetylglucosamine)-L-alanyl-gamma-D-glutamyl-L-lysyl-D-alanyl-D-alanine + UDP + H+  (cytosol)
   Genes: k79_25_34

Genes: k79_57_22, k79_13_18, k79_25_34